One subsystem of E_lenta (behzadk/ParaGEM), a genome-scale metabolic model of an organism or community that the file does not name: 14 reactions and 4 genes.
The model file names no subsystems; reactions are grouped by the subsystem or pathway that their identifiers have in BiGG, VMH, KEGG or MetaCyc, so a group may be only a fragment of its pathway.

reaction | equation | compartment | EC | gene rule | PMID
Acetyl CoA C acyltransferase  decanoyl CoA | Acetyl-CoA + Decanoyl CoA <=> 3-Oxododecanoyl-CoA + Coenzyme A | cytosol | 2.3.1.16 | - | -
Acetyl CoA C acyltransferase  dodecanoyl CoA | Acetyl-CoA + Dodecanoyl CoA n C120CoA <=> 3-Oxotetradecanoyl-CoA + Coenzyme A | cytosol | - | - | -
Acyl CoA dehydrogenase  decanoyl CoA | Nicotinamide adenine dinucleotide + Decanoyl CoA <=> Trans-Dec-2-enoyl-CoA + H+ + Nicotinamide adenine dinucleotide - reduced | cytosol | 1.1.1, 1.3.99.3 | ACV55823_1 | -
Acyl CoA dehydrogenase  dodecanoyl CoA | Nicotinamide adenine dinucleotide + Dodecanoyl CoA n C120CoA <=> H+ + Nicotinamide adenine dinucleotide - reduced + Trans Dodec 2 enoyl CoA | cytosol | - | ACV55823_1 | -
Fatty acid  CoA ligase  Iso C140 | ATP + Coenzyme A + Fatty acid (Iso-C14:0) => AMP + Diphosphate + Iso C140 CoA | cytosol | - | ACV55783_1 or ACV56825_1 | -
1 acylglycerol 3 phosphate O acyltransferase | 0.1 Palmitoyl-CoA (n-C16:0CoA) + 0.03 Tetradecanoyl-CoA (n-C14:0CoA) + 0.01 1 Acyl sn glycerol 3 phsophate + 0.07 Iso C170 CoA + 0.17 Anteiso C170 CoA + 0.01 Iso C140 CoA + 0.2 Iso C150 CoA + 0.34 Anteiso C150 CoA + 0.05 Iso C160 CoA + 0.03 Stearyl CoA n C180CoA <=> Coenzyme A + 0.01 1 2 diacyl sn glycerol 3 phosphate | cytosol | - | ACV55303_1 | -
Phosphatidic acid phosphatase | H2O + 0.01 1 2 diacyl sn glycerol 3 phosphate => Phosphate + 0.01 1 2 diacylglycerol | cytosol | - | - | -
UDP glucosyltransferase  diglucosyl | 2 UDPglucose + 0.01 1 2 diacylglycerol => 2 H+ + 2 UDP + 0.01 Diglucosyl 1 2 diacylglycerol | cytosol | - | - | -
Glycerol 3 phosphate O acyltransferase | Glycerol 3-phosphate + 0.1 Palmitoyl-CoA (n-C16:0CoA) + 0.03 Tetradecanoyl-CoA (n-C14:0CoA) + 0.07 Iso C170 CoA + 0.17 Anteiso C170 CoA + 0.01 Iso C140 CoA + 0.2 Iso C150 CoA + 0.34 Anteiso C150 CoA + 0.05 Iso C160 CoA + 0.03 Stearyl CoA n C180CoA => Coenzyme A + 0.01 1 Acyl sn glycerol 3 phsophate | cytosol | - | - | -
Fatty acid  CoA ligase  anteiso C150 | ATP + Coenzyme A + Fatty acid (Anteiso-C15:0) => AMP + Diphosphate + Anteiso C150 CoA | cytosol | - | ACV55783_1 or ACV56825_1 | -
Fatty acid  CoA ligase  Iso C150 | ATP + Coenzyme A + Fatty acid (Iso-C15:0) => AMP + Diphosphate + Iso C150 CoA | cytosol | - | ACV55783_1 or ACV56825_1 | -
Fatty acid  CoA ligase  Iso C160 | ATP + Coenzyme A + Fatty acid (iso-C16:0) => AMP + Diphosphate + Iso C160 CoA | cytosol | - | ACV55783_1 or ACV56825_1 | -
Fatty acid  CoA ligase  anteiso C170 | ATP + Coenzyme A + Fatty acid (Anteiso-C17:0) => AMP + Diphosphate + Anteiso C170 CoA | cytosol | - | ACV55783_1 or ACV56825_1 | -
Fatty acid  CoA ligase  Iso C170 | ATP + Coenzyme A + Fatty acid (Iso-C17:0) => AMP + Diphosphate + Iso C170 CoA | cytosol | - | ACV55783_1 or ACV56825_1 | -

Subsystem: Lipids